Path2Models BMID000000141784: Cyanoamino acid metabolism
Organism: Legionella pneumophila subsp. pneumophila ATCC 43290
5 reactions and 5 genes.
The model assigns no subsystems; reactions are grouped by the KEGG pathway of their KEGG reaction, so a group may be only a fragment of its pathway. Arrows are two-way because the pipeline did not curate directions.

- (6R)-5,10-methylenetetrahydrofolate + H2O + glycine <-> L-serine + (6S)-5,6,7,8-tetrahydrofolate in the intracellular. 5,10-Methylenetetrahydrofolate:glycine hydroxymethyltransferase (EC 2.1.2.1), encoded by lp12_0734 or lp12_0119.
- H2O + gamma-Glutamyl-beta-cyanoalanine <-> H(+) + 3-cyano-L-alaninate + L-glutamate in the intracellular. (5-Glutamyl)-peptide:amino-acid 5-glutamyltransferase (EC 2.3.2.2), encoded by lp12_0554.
- H2O + gamma-glutamyl-beta-aminopropiononitrile <-> β-aminopropionitrile + L-glutamate in the intracellular. gamma-Glutamyl-beta-aminopropiononitrile amidohydrolase (EC 2.3.2.2), encoded by lp12_0554.
- NH4(+) + L-aspartate(1-) <-> L-asparagine zwitterion + H2O in the intracellular. L-Asparagine amidohydrolase (EC 3.5.1.1, 3.5.1.38, 3.5.5.4), encoded by lp12_2862 or lp12_2939.
- H(+) + diphosphate(3-) + AMP + L-asparagine zwitterion <-> NH4(+) + ATP + L-aspartate(1-) in the intracellular. L-aspartate:ammonia ligase (AMP-forming) (EC 6.3.1.1, 6.3.5.4), encoded by lp12_2862 or lp12_2939.

Genes: lp12_2862, lp12_2939, lp12_0734, lp12_0119, lp12_0554